JB_bin_12_pep (JianfengLiu1/Biohydrogen_GEMs_iMeta): Energy Production and Conversion
Organism: an organism or community that the file does not name
4 reactions and 3 genes.
The model file names no subsystems; reactions are grouped by the subsystem or pathway that their identifiers have in BiGG, VMH, KEGG or MetaCyc, so a group may be only a fragment of its pathway.

- H+ + Pyruvate + Thiamine diphosphate → CO2 + Hydroxy ethyl Thiamin diphosphate in the cytosol. Acetolactate synthase (EC 2.2.1.6), encoded by JB_bin_12_GM000685 and JB_bin_12_GM000985.
- Acetate + ATP + Coenzyme A → Acetyl-CoA + AMP + Diphosphate in the cytosol. Acetyl-CoA synthetase, no gene assigned.
- Glyceraldehyde 3-phosphate + Nicotinamide adenine dinucleotide + Phosphate → 3-Phospho-D-glyceroyl phosphate + Nicotinamide adenine dinucleotide - reduced + H+ in the cytosol. Glyceraldehyde-3-phosphate dehydrogenase, encoded by JB_bin_12_GM000869.
- ATP + Sedoheptulose 7-phosphate → ADP + Sedoheptulose 1,7-bisphosphate + H+ in the cytosol. Phosphofructokinase (s7p), no gene assigned.

Genes: JB_bin_12_GM000685, JB_bin_12_GM000985, JB_bin_12_GM000869